5-aminoimidazole ribonucleotide biosynthesis II in an organism or community that the file does not name
Subsystem of Oxford Tomato Core Model (corihart/Thesis_code), a genome-scale metabolic model of an organism or community that the file does not name. It holds 8 reactions.

1. PRPPAMIDOTRANS-RXN:Amidophosphoribosyltransferase, EC 2.4.2.14
   0.8 PRPP + 0.2 aPRPP + GLN + WATER → 2.15 PROTON + GLT + 0.5 5-P-BETA-D-RIBOSYL-AMINE + 0.55 PPI + 0.5 5-P-BETA-D-RIBOSYL-AMINE + 0.45 bPPI  (p_00)

2. GLYRIBONUCSYN-RXN:Phosphoribosylamine--glycine ligase, EC 6.3.4.13
   0.18 PROTON + 0.9 ATP + 0.1 aATP + 0.5 5-P-BETA-D-RIBOSYL-AMINE + 0.5 5-P-BETA-D-RIBOSYL-AMINE + GLY → 0.42 5-PHOSPHO-RIBOSYL-GLYCINEAMIDE + 0.2 aADP + 0.8 ADP + 0.58 5-PHOSPHO-RIBOSYL-GLYCINEAMIDE + Pi  (p_00)

3. FGAMSYN-RXN:phosphoribosylformylglycinamidine synthetase, EC 6.3.5.3
   0.1 aATP + WATER + 0.9 ATP + 5-P-RIBOSYL-N-FORMYLGLYCINEAMIDE + GLN → 0.8 ADP + 1.7 PROTON + Pi + GLT + 0.2 aADP + 0.2 5-PHOSPHORIBOSYL-N-FORMYLGLYCINEAMIDINE + 0.8 5-PHOSPHORIBOSYL-N-FORMYLGLYCINEAMIDINE  (p_00)

4. AIRS-RXN:NIL, EC 6.3.3.1
   0.1 aATP + 0.8 5-PHOSPHORIBOSYL-N-FORMYLGLYCINEAMIDINE + 0.9 ATP + 0.2 5-PHOSPHORIBOSYL-N-FORMYLGLYCINEAMIDINE → 0.8 ADP + 0.64 PROTON + 0.54 5-PHOSPHORIBOSYL-5-AMINOIMIDAZOLE + 0.2 aADP + 0.46 5-PHOSPHORIBOSYL-5-AMINOIMIDAZOLE + Pi  (p_00)

5. PRPPAMIDOTRANS-RXN:Amidophosphoribosyltransferase, EC 2.4.2.14
   0.8 PRPP + 0.2 aPRPP + GLN + WATER → GLT + 0.5 5-P-BETA-D-RIBOSYL-AMINE + 0.5 5-P-BETA-D-RIBOSYL-AMINE + 2.15 PROTON + 0.55 PPI + 0.45 bPPI  (p_12)

6. GLYRIBONUCSYN-RXN:Phosphoribosylamine--glycine ligase, EC 6.3.4.13
   0.18 PROTON + 0.9 ATP + 0.1 aATP + 0.5 5-P-BETA-D-RIBOSYL-AMINE + 0.5 5-P-BETA-D-RIBOSYL-AMINE + GLY → 0.42 5-PHOSPHO-RIBOSYL-GLYCINEAMIDE + 0.2 aADP + 0.8 ADP + 0.58 5-PHOSPHO-RIBOSYL-GLYCINEAMIDE + Pi  (p_12)

7. FGAMSYN-RXN:phosphoribosylformylglycinamidine synthetase, EC 6.3.5.3
   5-P-RIBOSYL-N-FORMYLGLYCINEAMIDE + 0.1 aATP + WATER + 0.9 ATP + GLN → 0.2 5-PHOSPHORIBOSYL-N-FORMYLGLYCINEAMIDINE + 0.8 5-PHOSPHORIBOSYL-N-FORMYLGLYCINEAMIDINE + 0.8 ADP + 1.7 PROTON + Pi + GLT + 0.2 aADP  (p_12)

8. AIRS-RXN:NIL, EC 6.3.3.1
   0.1 aATP + 0.8 5-PHOSPHORIBOSYL-N-FORMYLGLYCINEAMIDINE + 0.9 ATP + 0.2 5-PHOSPHORIBOSYL-N-FORMYLGLYCINEAMIDINE → 0.8 ADP + 0.64 PROTON + 0.54 5-PHOSPHORIBOSYL-5-AMINOIMIDAZOLE + 0.2 aADP + 0.46 5-PHOSPHORIBOSYL-5-AMINOIMIDAZOLE + Pi  (p_12)